model_Cauris2020 (icakin/Candidas): Lysine biosynthesis
Organism: an organism or community that the file does not name
14 reactions and 16 genes.

1. Homoisocitrate <=> (Z)-But-1-ene-1,2,4-tricarboxylate + H2O (R04371__cyto), EC 4.2.1.114, 4.2.1.36
   C05662_Homoisocitrate <-> C04002_(Z)-But-1-ene-1,2,4-tricarboxylate + C00001  (cytoplasmic)
   Genes: XP_025340917.1
   KEGG R04371

2. L-Aspartate 4-semialdehyde + Pyruvate <=> (2S,4S)-4-Hydroxy-2,3,4,5-tetrahydrodipicolinate + H2O (R10147__cyto), EC 4.3.3.7
   C00441_L-Aspartate 4-semialdehyde + C00022_Pyruvate <-> C20258_(2S,4S)-4-Hydroxy-2,3,4,5-tetrahydrodipicolinate + C00001  (cytoplasmic)
   Genes: XP_025343283.1
   KEGG R10147

3. (R)-2-Hydroxybutane-1,2,4-tricarboxylate + CoA => Acetyl-CoA + H2O + 2-Oxoglutarate (R00271__cyto)
   C00024_Acetyl-CoA + C00026_2-Oxoglutarate + C00001 -> C00010_CoA + C01251_(R)-2-Hydroxybutane-1,2,4-tricarboxylate  (cytoplasmic)
   Genes: XP_025342007.1 or XP_025343668.1
   KEGG R00271

4. (R)-2-Hydroxybutane-1,2,4-tricarboxylate <=> (Z)-But-1-ene-1,2,4-tricarboxylate + H2O (R03444__cyto), EC 4.2.1.114
   C01251_(R)-2-Hydroxybutane-1,2,4-tricarboxylate <-> C04002_(Z)-But-1-ene-1,2,4-tricarboxylate + C00001  (cytoplasmic)
   Genes: XP_025340868.1
   KEGG R03444

5. N6-(L-1,3-Dicarboxypropyl)-L-lysine + NAD+ + H2O <=> L-Lysine + 2-Oxoglutarate + NADH + H+ (R00715__cyto), EC 1.5.1.7
   C00003_NAD+ + C00449_N6-(L-1,3-Dicarboxypropyl)-L-lysine + C00001 <-> C00026_2-Oxoglutarate + C00004_NADH + C00080_H+ + C00047_L-Lysine  (cytoplasmic)
   Genes: XP_025340359.1
   KEGG R00715

6. Homoisocitrate + NAD+ <=> 2-Oxoadipate + CO2 + NADH + H+ (R01934__cyto), EC 1.1.1.87, 1.1.1.286
   C05662_Homoisocitrate + C00003_NAD+ <-> C00004_NADH + C00322_2-Oxoadipate + C00080_H+ + C00011  (cytoplasmic)
   Genes: XP_025339622.1
   KEGG R01934

7. L-Homoserine + NADP+ <=> L-Aspartate 4-semialdehyde + NADPH + H+ (R01775__cyto), EC 1.1.1.3
   C00263_L-Homoserine + C00006_NADP+ <-> C00005_NADPH + C00441_L-Aspartate 4-semialdehyde + C00080_H+  (cytoplasmic)
   Genes: XP_025340417.1 or XP_025340439.1 or XP_025341008.1 or XP_025341358.1
   KEGG R01775

8. N6-(L-1,3-Dicarboxypropyl)-L-lysine + NADP+ + H2O <=> L-Glutamate + L-2-Aminoadipate 6-semialdehyde + NADPH + H+ (R02315__cyto), EC 1.5.1.10
   C00006_NADP+ + C00449_N6-(L-1,3-Dicarboxypropyl)-L-lysine + C00001 <-> C04076_L-2-Aminoadipate 6-semialdehyde + C00005_NADPH + C00080_H+ + C00025_L-Glutamate  (cytoplasmic)
   Genes: XP_025343500.1
   KEGG R02315

9. alpha-Aminoadipoyl-S-acyl enzyme + NADPH + H+ <=> L-2-Aminoadipate 6-semialdehyde + Holo-Lys2 + NADP+ (R04390__cyto), EC 1.2.1.95
   C05535_alpha-Aminoadipoyl-S-acyl enzyme + C00005_NADPH + C00080_H+ <-> C04076_L-2-Aminoadipate 6-semialdehyde + C11482_Holo-Lys2 + C00006_NADP+  (cytoplasmic)
   Genes: XP_025340420.1
   KEGG R04390

10. L-2-Aminoadipate adenylate + Holo-Lys2 => alpha-Aminoadipoyl-S-acyl enzyme + AMP (R04863__cyto), EC 1.2.1.95
   C11482_Holo-Lys2 + C05560_L-2-Aminoadipate adenylate -> C05535_alpha-Aminoadipoyl-S-acyl enzyme + C00020_AMP  (cytoplasmic)
   Genes: XP_025340420.1
   KEGG R04863

11. NADPH + H+ + 4-Phospho-L-aspartate => Orthophosphate + NADP+ + L-Aspartate 4-semialdehyde (R02291__cyto), EC 1.2.1.11
   C00005_NADPH + C00080_H+ + C03082_4-Phospho-L-aspartate -> C00441_L-Aspartate 4-semialdehyde + C00009_Orthophosphate + C00006_NADP+  (cytoplasmic)
   Genes: XP_025340761.1
   KEGG R02291

12. L-2-Aminoadipate + 2-Oxoglutarate <=> 2-Oxoadipate + L-Glutamate (R01939__cyto), EC 2.6.1.39
   C00956_L-2-Aminoadipate + C00026_2-Oxoglutarate <-> C00322_2-Oxoadipate + C00025_L-Glutamate  (cytoplasmic)
   Genes: XP_025340820.1
   KEGG R01939

13. L-2-Aminoadipate + ATP => L-2-Aminoadipate adenylate + Diphosphate (R03098__cyto), EC 1.2.1.95
   C00956_L-2-Aminoadipate + C00002_ATP -> C00013_Diphosphate + C05560_L-2-Aminoadipate adenylate  (cytoplasmic)
   Genes: XP_025340420.1
   KEGG R03098

14. ATP + L-Aspartate => ADP + 4-Phospho-L-aspartate (R00480__cyto), EC 2.7.2.4
   C00049_L-Aspartate + C00002_ATP -> C00008_ADP + C03082_4-Phospho-L-aspartate  (cytoplasmic)
   Genes: XP_025340370.1
   KEGG R00480

Genes: XP_025340917.1, XP_025340420.1, XP_025343283.1, XP_025340417.1, XP_025340439.1, XP_025341008.1, XP_025341358.1, XP_025342007.1, XP_025343668.1, XP_025340359.1, XP_025343500.1, XP_025340761.1, XP_025339622.1, XP_025340868.1, XP_025340370.1, XP_025340820.1